Sulfur cycle - Actinobacillus suis H91-0380
KEGG pathway asi01320
Organism: Actinobacillus suis H91-0380 (Prokaryotes > Bacteria > other Gammaproteobacteria > Actinobacillus)
Genes are placed on KEGG's reference pathway by orthology. The organism may not use every step.
Class: Pathway map

Sulfur is one of the six most common chemical elements CHNOPS that constitute living organisms. This map shows a biogeochemical cycle of sulfur compounds and how different microorganisms are responsible for chemical transformations under different environments including atmospheric, hydrospheric and lithospheric environments. Details of chemical reactions and responsible enzymes are shown in map00920 for Sulfur metabolism. Here chemical transformations are represented by KEGG modules, including sulfur reduction from elemental sulfur to hydrogen sulfide by sulfur-reducing bacteria and archaea, sulfide oxidation from hydrogen sulfide to elemental sulfur by sulfur-oxidizing phototrophs, sulfur oxidataion from thiosulfate to sulfate by sulfur-oxidizing chemotrophs, dissimilatory sulfate reduction by sulfate-reducing bacteria and archaea, and assimilatory sulfate reduction by both prokaryotes and eukaryotes excluding animals.

## Assimilatory sulfate reduction, sulfate => H2S (module M00176, partly present)
(1) Sulfate => Adenylyl sulfate. ATP + Sulfate <=> Diphosphate + Adenylyl sulfate (R00529, EC 2.7.7.4). Catalysed by sulfate adenylyltransferase subunit 1: ASU2_07610; sulfate adenylyltransferase subunit 2: ASU2_07615.
(2) Adenylyl sulfate => 3'-Phosphoadenylyl sulfate. Reaction R00509. No gene is listed for this step.
(3) 3'-Phosphoadenylyl sulfate => Sulfite. Thioredoxin + 3'-Phosphoadenylyl sulfate <=> Thioredoxin disulfide + Sulfite + Adenosine 3',5'-bisphosphate (R02021, EC 1.8.4.8). Catalysed by phosphoadenosine phosphosulfate reductase: ASU2_07620.
(4) Sulfite => Hydrogen sulfide. Hydrogen sulfide + 3 NADP+ + 3 H2O <=> Sulfite + 3 NADPH + 3 H+ (R00858, EC 1.8.1.2). Catalysed by sulfite reductase (NADPH) flavoprotein alpha-component: ASU2_08125, ASU2_09140; sulfite reductase (NADPH) hemoprotein beta-component: ASU2_08130.

## Further reactions
- Hydrogen sulfide => L-Cysteine. O-Acetyl-L-serine + Hydrogen sulfide <=> L-Cysteine + Acetate (R00897, EC 2.5.1.47). Catalysed by cysteine synthase: ASU2_01280.

## Modules complete in this genome
- Cysteine biosynthesis, serine => cysteine (M00021)
